lipid IVA biosynthesis (H. pylori) in an organism or community that the file does not name
Subsystem of GCA_000828055.2 (dienerlab/2026_strain_course), a genome-scale metabolic model of an organism or community that the file does not name. It holds 6 reactions and 6 genes.

- UDP-N-acetylglucosamine + HMA -> UDP-3-O-(beta-hydroxymyristoyl)-N-acetylglucosamine + ACP in the cytosol. (R)-3-Hydroxytetradecanoly-[acyl-carrier-protein]:UDP-N-acetyl-glucosamine 3-O-(3-hydroxytetradecanoyl)transferase (EC 2.3.1.129), encoded by CP010523_2_4179.
- H2O + UDP-3-O-(beta-hydroxymyristoyl)-N-acetylglucosamine <-> Acetate + UDP-3-O-(beta-hydroxymyristoyl)-D-glucosamine in the cytosol. UDP-3-O-[(3R)-3-hydroxymyristoyl]-N-acetylglucosamine amidohydrolase (EC 3.5.1.108), encoded by CP010523_2_4274.
- UDP-3-O-(beta-hydroxymyristoyl)-D-glucosamine + HMA -> H+ + UDP-2,3-bis(3-hydroxytetradecanoyl)glucosamine + ACP in the cytosol. (3R)-3-hydroxymyristoyl-[acyl-carrier protein]:UDP-3-O-[(3R)-3-hydroxymyristoyl]-alpha-D-glucosamine N-acetyltransferase (EC 2.3.1.191), encoded by CP010523_2_4181.
- H2O + UDP-2,3-bis(3-hydroxytetradecanoyl)glucosamine -> 2 H+ + UMP + Lipid X in the cytosol. UDP-2,3-bis[(3R)-3-hydroxymyristoyl]-alpha-D-glucosamine 2,3-bis[(3R)-3-hydroxymyristoyl]-beta-D-glucosaminyl 1-phosphate phosphohydrolase (EC 3.6.1.54), encoded by CP010523_2_3902.
- UDP-2,3-bis(3-hydroxytetradecanoyl)glucosamine + Lipid X <-> UDP + Lipid A disaccharide in the cytosol. UDP-2,3-bis(3-hydroxytetradecanoyl)glucosamine:2,3-bis-(3-hydroxytetradecanoyl)-alpha-D-glucosaminyl-1-phosphate 2,3-bis(3-hydroxytetradecanoyl)-glucosaminyltransferase (EC 2.4.1.182), encoded by CP010523_2_4178.
- ATP + Lipid A disaccharide -> H+ + ADP + Lipid IV(A) in the cytosol. ATP:2,3,2',3'-tetrakis(3-hydroxytetradecanoyl)-D-glucosaminyl-beta-D-1,6-glucosaminyl-alpha-phosphate 4-O'-phosphotransferase (EC 2.7.1.130), encoded by CP010523_2_3431.

Genes: CP010523_2_3902, CP010523_2_4274, CP010523_2_4178, CP010523_2_3431, CP010523_2_4181, CP010523_2_4179